One subsystem of KBase model GCF_000599985.1, a genome-scale metabolic model of Gilliamella apicola: 18 reactions and 13 genes.
The model file names no subsystems; reactions are grouped by the subsystem or pathway that their identifiers have in BiGG, VMH, KEGG or MetaCyc, so a group may be only a fragment of its pathway.

reaction | equation | compartment | EC | gene rule | PMID
acetyl-CoA:L-serine O-acetyltransferase | Acetyl-CoA + L-Serine => CoA + O-Acetyl-L-serine | cytosol | 2.3.1.30 | cysE [GAPWK_RS13940] | -
O3-acetyl-L-serine:hydrogen-sulfide 2-amino-2-carboxyethyltransferase | H2S + O-Acetyl-L-serine => Acetate + L-Cysteine | cytosol | 2.5.1.47, 2.5.1.65 | cysK [GAPWK_RS08115] | -
O-Acetyl-L-homoserine succinate-lyase (adding cysteine) | L-Cysteine + O-Acetyl-L-homoserine <=> Acetate + H+ + Cystathionine | cytosol | 2.5.1.48 | metB [GAPWK_RS10985] | -
L-Cysteine hydrogen-sulfide-lyase (deaminating; pyruvate-forming) | H2O + L-Cysteine => NH3 + Pyruvate + H+ + H2S | cytosol | 4.1.99.1, 4.4.1.1, 4.4.1.28 | metC [GAPWK_RS00590] | -
O4-succinyl-L-homoserine:hydrogen sulfide S-(3-amino-3-carboxypropyl)transferase | H2S + O-Succinyl-L-homoserine => Succinate + Homocysteine | cytosol | 2.5.1.-, 2.5.1.48 | GAPWK_RS01075 | -
S-Adenosyl-L-methionine:L-homocysteine S-methyltransferase | S-Adenosyl-L-methionine + Homocysteine <=> S-Adenosyl-homocysteine + L-Methionine + H+ | cytosol | 2.1.1.10 | mmuM [GAPWK_RS07815] | -
S-Adenosyl-L-homocysteine homocysteinylribohydrolase | H2O + S-Adenosyl-homocysteine <=> Adenine + S-Ribosylhomocysteine | cytosol | 3.2.2.9 | GAPWK_RS07430 | -
Methylthioadenosine methylthioribohydrolase | H2O + 5-Methylthioadenosine <=> Adenine + 5-Methylthio-D-ribose | cytosol | 3.2.2.16, 3.2.2.9 | GAPWK_RS07430 | -
5-Methyltetrahydropteroyltri-L-glutamate:L-homocysteine S-methyltransferase | Homocysteine + 5-Methyltetrahydropteroyltri-L-glutamate <=> L-Methionine + Tetrahydropteroyltri-L-glutamate | cytosol | 2.1.1.14 | metE [GAPWK_RS13895] | -
ATP:L-methionine S-adenosyltransferase | H2O + ATP + L-Methionine => Phosphate + PPi + S-Adenosyl-L-methionine + H+ | cytosol | 2.5.1.6 | metK [GAPWK_RS12185] | -
S-adenosyl-L-methionine carboxy-lyase [(5-deoxy-5-adenosyl)(3-aminopropyl)methylsulfonium-forming] | S-Adenosyl-L-methionine + H+ => CO2 + S-Adenosylmethioninamine | cytosol | 4.1.1.50 | - | -
S-Adenosylmethioninamine:putrescine 3-aminopropyltransferase | Putrescine + S-Adenosylmethioninamine => H+ + 5-Methylthioadenosine + Spermidine | cytosol | 2.5.1.16 | GAPWK_RS02050 and GAPWK_RS02055 | -
L-methionine:oxidized-thioredoxin S-oxidoreductase | H2O + L-Methionine + trdox <=> L-Methionine S-oxide + trdrd | cytosol | 1.8.4.13, 1.8.4.14 | msrA [GAPWK_RS06325] | -
O-acetyl-L-homoserine acetate-lyase (L-homocysteine forming) | H2S2O3 + O-Acetyl-L-homoserine + trdrd => Acetate + H+ + Sulfite + Homocysteine + trdox | cytosol | - | GAPWK_RS01075 | -
5-Methyltetrahydrofolate:L-homocysteine S-methyltransferase | Homocysteine + 5-Methyltetrahydrofolate => L-Methionine + Tetrahydrofolate | cytosol | 2.1.1.13 | - | -
O-acetyl-L-homoserine:hydrogen sulfide S-(3-amino-3-carboxypropyl)transferase | H2S + O-Acetyl-L-homoserine => Acetate + Homocysteine | cytosol | 2.5.1.49, 4.2.99.10 | GAPWK_RS01075 | -
Succinyl-CoA:L-homoserine O-succinyltransferase | Succinyl-CoA + L-Homoserine => CoA + O-Succinyl-L-homoserine | cytosol | 2.3.1.46 | metA [GAPWK_RS12480] | -
O-Succinyl-L-homoserine succinate-lyase (deaminating; 2-oxobutanoate-forming) | H2O + O-Succinyl-L-homoserine => NH3 + Succinate + H+ + 2-Oxobutyrate | cytosol | 2.5.1.48, 4.3.1.- | metB [GAPWK_RS10985] | -

Subsystem: Cysteine and methionine metabolism